# Phosphatidylethanolamine Biosynthesis PE(20:3(5Z,8Z,11Z)/14:0) (SMP0015490, PW016362)

Organism: Homo sapiens
Category: Metabolite Pathway / Metabolic

## Summary
Phosphatidylethanolamines (PE) are a class of phospholipids that incorporate a phosphoric acid headgroup into a diacylglycerol backbone. They are the second most abundant phospholipid in eukaryotic cell membranes, and contrary to phosphatidylcholine, it is concentrated with phosphatidylserine in the cell membrane's inner leaflet. In Homo sapiens, there exist two phosphatidylethanolamine biosynthesis pathways. In the visualization, all enzymes that are dark green in colour are membrane-localized. The first pathway synthesizes phosphatidylethanolamine from ethanolamine via the Kennedy pathway. First, the cytosol-localized enzyme choline/ethanolamine kinase catalyzes the conversion of choline into phosphocholine. Second, choline-phosphate cytidylyltransferase, localized to the endoplasmic reticulum membrane, catalyzes the conversion of phosphocholine to CDP-choline. Last, choline/ethanolaminephosphotransferase catalyzes phosphatidylcholine biosynthesis from CDP-choline. It requires either magnesium or manganese ions as cofactors. Phosphatidylethanolamine is also synthesized from phosphatidylserine at the mitochondrial inner membrane by phosphatidylserine decarboxylase. Phosphatidylserine, itself, is synthesized using a base-exchange reaction with phosphatidylcholine. This reaction is catalyzed by phosphatidylserine synthase which is located in the endoplasmic reticulum membrane.

## Reactions and transport
1. Ethanolamine + Adenosine triphosphate => Adenosine diphosphate + Hydrogen Ion + O-Phosphoethanolamine; catalyst: Choline kinase alpha (CHKA); EC 2.7.1.82
2. Cytidine triphosphate + O-Phosphoethanolamine => CDP-Ethanolamine + Pyrophosphate; catalyst: Ethanolamine-phosphate cytidylyltransferase (PCYT2); EC 2.7.7.14
3. CDP-Ethanolamine + DG(20:3(5Z,8Z,11Z)/14:0/0:0) => Cytidine monophosphate + PE(20:3(5Z,8Z,11Z)/14:0); catalyst: Choline/ethanolaminephosphotransferase 1 (CEPT1)
4. L-Serine + PC(20:3(5Z,8Z,11Z)/14:0) => Choline + PS(20:3(5Z,8Z,11Z)/14:0); catalyst: Phosphatidylserine synthase 1 (PTDSS1); EC 2.7.8.-
5. PS(20:3(5Z,8Z,11Z)/14:0) => PE(20:3(5Z,8Z,11Z)/14:0) + Carbon dioxide; catalyst: Phosphatidylserine decarboxylase proenzyme (PISD)

## Linked pathways
Phosphatidylcholine Biosynthesis via PC(20:3(5Z,8Z,11Z)/14:0)

## Proteins
Phosphatidylserine synthase 1 (PTDSS1, P48651); Phosphatidylserine decarboxylase proenzyme (PISD, Q9UG56); Ethanolamine-phosphate cytidylyltransferase (PCYT2, Q99447); Choline/ethanolaminephosphotransferase 1 (CEPT1, Q9Y6K0); Choline kinase alpha (CHKA, P35790)

## Metabolites
Adenosine diphosphate; Adenosine triphosphate; CDP-Ethanolamine; Carbon dioxide; Choline; Cytidine monophosphate; Cytidine triphosphate; DG(20:3(5Z,8Z,11Z)/14:0/0:0); Ethanolamine; Hydrogen Ion; L-Serine; O-Phosphoethanolamine; PC(20:3(5Z,8Z,11Z)/14:0); PE(20:3(5Z,8Z,11Z)/14:0); PS(20:3(5Z,8Z,11Z)/14:0); Pyrophosphate

## References
PMID 22791820, PMID 10893425, PMID 19915674, PMID 1618328, PMID 16554811, PMID 15489334, PMID 9083101, PMID 14702039